Lactobacillus floricola DSM 23037 = JCM 16512 (Tjmoutinho/Lactobacillus): genome-scale metabolic model of Holzapfeliella floricola DSM 23037 = JCM 16512
File 1423744.4.xml in the GitHub repository Tjmoutinho/Lactobacillus.

The model has 866 reactions, 967 metabolites and 330 genes. Metabolites by compartment: cytosol 887, extracellular 80.
The model file names no subsystems; reactions are grouped by the subsystem or pathway that their identifiers have in BiGG, VMH, KEGG or MetaCyc, so a group may be only a fragment of its pathway.

Subsystems (reactions, genes):
- Reactions with no subsystem: 278, 154
- Transport: 82, 28
- Exchange and demand reactions: 81, 0
- Purine metabolism: 41, 32
- Pyrimidine metabolism: 35, 34
- Porphyrin and chlorophyll metabolism: 25, 3
- Fatty acid biosynthesis: 18, 5
- Glycolysis / Gluconeogenesis: 13, 14
- Pentose phosphate pathway: 13, 11
- Cysteine and methionine metabolism: 12, 9
- Glycine, serine and threonine metabolism: 12, 11
- Amino sugar and nucleotide sugar metabolism: 11, 8
- Ubiquinone and other terpenoid-quinone biosynthesis: 11, 3
- Folate biosynthesis: 10, 4
- One carbon pool by folate: 10, 6
- Nicotinate and nicotinamide metabolism: 9, 8
- Glycerophospholipid metabolism: 8, 5
- Pantothenate and CoA biosynthesis: 8, 5
- Terpenoid backbone biosynthesis: 8, 8
- Peptidoglycan biosynthesis: 7, 5
- Propanoate metabolism: 7, 6
- Lysine biosynthesis: 7, 4
- Alanine, aspartate and glutamate metabolism: 7, 8
- Galactose metabolism: 6, 5
- Anthocyanin biosynthesis: 6, 1
- Pyruvate metabolism: 6, 7
- Vitamin B6 metabolism: 5, 3
- Arginine and proline metabolism: 5, 2
- Fructose and mannose metabolism: 5, 4
- Naphthalene degradation: 5, 1
- Primary bile acid biosynthesis: 4, 1
- Steroid biosynthesis: 4, 1
- Pentose and glucuronate interconversions: 4, 5
- Thiamine metabolism: 4, 3
- Glutathione metabolism: 4, 4
- Methane metabolism: 3, 4
- Phenylalanine, tyrosine and tryptophan biosynthesis: 3, 3
- Geraniol degradation: 3, 1
- Retinol metabolism: 3, 1
- Riboflavin metabolism: 3, 2
- Histidine metabolism: 3, 3
- Nitrogen metabolism: 3, 1
- D-Glutamine and D-glutamate metabolism: 3, 3
- Limonene and pinene degradation: 2, 1
- Taurine and hypotaurine metabolism: 2, 2
- Lysine degradation: 2, 1
- Carbon fixation in photosynthetic organisms: 2, 2
- Arachidonic acid metabolism: 2, 1
- Ether lipid metabolism: 2, 1
- superpathway of chorismate metabolism: 2, 1
- Polycyclic aromatic hydrocarbon degradation: 2, 1
- Streptomycin biosynthesis: 2, 2
- Glyoxylate and dicarboxylate metabolism: 2, 2
- Tryptophan metabolism: 2, 1
- D-Alanine metabolism: 2, 2
- Carotenoid biosynthesis: 2, 2
- Drug metabolism - other enzymes: 2, 2
- Valine, leucine and isoleucine degradation: 2, 0
- homospermidine biosynthesis: 1, 1
- (aminomethyl)phosphonate degradation: 1, 1
- Tropane, piperidine and pyridine alkaloid biosynthesis: 1, 1
- Phosphonate and phosphinate metabolism: 1, 1
- pyruvate fermentation to opines: 1, 1
- poly(ribitol phosphate) wall teichoic acid biosynthesis I (B. subtilis): 1, 1
- Sphingolipid metabolism: 1, 1
- fructan biosynthesis: 1, 1
- glycerol degradation I: 1, 1
- citrate lyase activation: 1, 1
- Clavulanic acid biosynthesis: 1, 1
- Synthesis and degradation of ketone bodies: 1, 1
- Starch and sucrose metabolism: 1, 1
- Butanoate metabolism: 1, 1
- rubber biosynthesis: 1, 1
- beta-Alanine metabolism: 1, 1
- sophoraflavanone G biosynthesis: 1, 1
- heterolactic fermentation: 1, 1
- ATP biosynthesis: 1, 4
- Lipopolysaccharide biosynthesis: 1, 1
- superpathway of methylglyoxal degradation: 1, 2
- Cyanoamino acid metabolism: 1, 1
- Ascorbate and aldarate metabolism: 1, 1
- Glycosphingolipid biosynthesis - ganglio series: 1, 1
- Benzoate degradation: 1, 1
- L-methionine salvage from L-homocysteine: 1, 1
- L-lysine biosynthesis V: 1, 1
- Sesquiterpenoid and triterpenoid biosynthesis: 1, 1
- Atrazine degradation: 1, 1
- C5-Branched dibasic acid metabolism: 1, 1
- sedoheptulose bisphosphate bypass: 1, 2
- pyruvate fermentation to ethanol II: 1, 1
- pentose phosphate pathway (oxidative branch) I: 1, 1
- Phenylalanine metabolism: 1, 1
- hydrogen oxidation III (anaerobic, NADP): 1, 0
- enterobacterial common antigen biosynthesis: 1, 0
- superpathway of ergosterol biosynthesis I: 1, 0
- mixed acid fermentation: 1, 0
- Valine, leucine and isoleucine biosynthesis: 1, 0
- L-isoleucine degradation I: 1, 0
- L-leucine degradation I: 1, 0

Biomass reaction GramPositiveBiomass auto biomass: 41.2914 ATP + 0.00793966 NAD + 0.00793966 NADP + 0.00793966 CoA + 0.00793966 FAD + 0.00793966 Pyridoxal phosphate + 0.00793966 S-Adenosyl-L-methionine + 0.261005 L-Glutamate + 0.00793966 Heme + 0.00793966 Mn2+ + 0.409331 Glycine + 0.00793966 Zn2+ + 0.267561 L-Alanine + 0.0424026 GTP + 0.323695 L-Lysine + 0.148326 L-Aspartate + 0.00793966 GSH + 0.00793966 Sulfate + 0.193398 L-Arginine + 0.0261242 CTP + 0.261005 L-Glutamine + 0.216753 L-Serine + 0.00793966 TPP + 0.00793966 Cu2+ + 0.113498 L-Methionine + 0.0282247 UTP + 0.00793966 Ca2+ + 0.0544956 L-Tryptophan + 0.176189 L-Phenylalanine + 41.257 H+ + 0.11104 L-Tyrosine + 0.056954 L-Cysteine + 0.00793966 Tetrahydrofolate + 0.00793966 Cl- + 0.34746 L-Leucine + 0.0175995 dATP + 0.00793966 Putrescine + 0.0819482 L-Histidine + 0.161028 L-Proline + 0.148326 L-Asparagine + 0.00793966 Co2+ + 0.307716 L-Valine + 0.186842 L-Threonine + 0.00793966 Calomide + 0.00793966 10-Formyltetrahydrofolate + 0.00793966 K+ + 0.00793966 Riboflavin + 0.00927818 dGTP + 0.00793966 Mg + 0.00793966 Spermidine + 0.270429 L-Isoleucine + 0.00793966 5-Methyltetrahydrofolate + 0.00927818 dCTP + 0.0175995 TTP + 0.00793966 Siroheme + 0.00180606 Bactoprenyl diphosphate + 0.00793966 Fe2+ + 0.00793966 fe3 + 0.00180606 tcam + 0.00793966 ACP + 0.00793966 2-Demethylmenaquinone 8 + 0.00793966 Menaquinone 8 + 0.00858713 phosphatidylethanolamine dioctadecanoyl + 0.00858713 Phosphatidylglycerol dioctadecanoyl + 0.00793966 Ubiquinone-8 + 0.00180606 Peptidoglycan polymer (n subunits) + 0.00180606 glycerol teichoic acid (n=45), linked, unsubstituted + 0.00180606 glycerol teichoic acid (n=45), linked, D-ala substituted + 0.00180606 glycerol teichoic acid (n=45), linked, glucose substituted + 0.00858713 Diisoheptadecanoylphosphatidylethanolamine + 0.00858713 Dianteisoheptadecanoylphosphatidylethanolamine + 0.00858713 Diisoheptadecanoylphosphatidylglycerol + 0.00858713 Dianteisoheptadecanoylphosphatidylglycerol + 0.00180606 Stearoyllipoteichoic acid (n=24), linked, unsubstituted + 0.00180606 Isoheptadecanoyllipoteichoic acid (n=24), linked, unsubstituted + 0.00180606 Anteisoheptadecanoyllipoteichoic acid (n=24), linked, unsubstituted + 0.00180606 Stearoyllipoteichoic acid (n=24), linked, glucose substituted + 0.00180606 Isoheptadecanoyllipoteichoic acid (n=24), linked, glucose substituted + 0.00180606 Anteisoheptadecanoyllipoteichoic acid (n=24), linked, glucose substituted + 0.00180606 Stearoyllipoteichoic acid (n=24), linked, N-acetyl-D-glucosamine + 0.00180606 Isoheptadecanoyllipoteichoic acid (n=24), linked, N-acetyl-D-glucosamine + 0.00180606 Anteisoheptadecanoyllipoteichoic acid (n=24), linked, N-acetyl-D-glucosamine + 0.00180606 Stearoyllipoteichoic acid (n=24), linked, D-alanine substituted + 0.00180606 Isoheptadecanoyllipoteichoic acid (n=24), linked, D-alanine substituted + 0.00180606 Anteisoheptadecanoyllipoteichoic acid (n=24), linked, D-alanine substituted + 0.00858713 Stearoylcardiolipin (B. subtilis) + 0.00858713 Isoheptadecanoylcardiolipin (B. subtilis) + 0.00858713 Anteisoheptadecanoylcardiolipin (B. subtilis) + Protein biosynthesis + DNA replication + RNA transcription => 45.354 H2O + 41.257 ADP + 41.2491 Phosphate + 0.184902 PPi + 0.00793966 Dimethylbenzimidazole + 0.00793966 Cobinamide + Biomass + 0.00793966 apo-ACP + 0.00722423 Peptidoglycan polymer (n-1 subunits)